Tryptophan metabolism in Streptomyces coelicolor A3(2)
Subsystem of iKS1317_legacy (sulheim/iKS1317), a genome-scale metabolic model of Streptomyces coelicolor A3(2). It holds 5 reactions and 3 genes.
The model file names no subsystems; reactions are grouped by the subsystem or pathway that their identifiers have in BiGG, VMH, KEGG or MetaCyc, so a group may be only a fragment of its pathway.

reaction | equation | compartment | EC | gene rule | PMID
3-Hydroxy-L-kynurenine hydrolase | 3-Hydroxy-L-kynurenine + H2O -> L-Alanine + 3-Hydroxyanthranilate | cytoplasm | 3.7.1.3 | SCO3645 | -
L-Tryptophan:oxygen 2,3-oxidoreductase (decyclizing) | O2 + L-Tryptophan -> L-Formylkynurenine | cytoplasm | 1.13.11.11, 1.13.11.52 | SCO3646 | -
N-Formyl-L-kynurenine amidohydrolase | H2O + L-Formylkynurenine -> H+ + Formate + L-Kynurenine | cytoplasm | 3.5.1.9 | SCO3644 | -
kynureninase | H2O + L-Kynurenine -> L-Alanine + H+ + Anthranilate | cytoplasm | 3.7.1.3 | SCO3645 | -
L-Formylkynurenine hydrolase | H2O + L-Formylkynurenine -> L-Alanine + N-Formylanthranilate + H+ | cytoplasm | 3.7.1.3 | SCO3645 | -